Methylglyoxal Metabolism in Nevskia ramosa DSM 11499
Subsystem of EMBL GEMs Nevskia ramosa DSM 11499, a genome-scale metabolic model of Nevskia ramosa DSM 11499. It holds 3 reactions and 5 genes.
The model file names no subsystems; reactions are grouped by the subsystem or pathway that their identifiers have in BiGG, VMH, KEGG or MetaCyc, so a group may be only a fragment of its pathway.

reaction | equation | compartment | EC | gene rule | PMID
MGSA: Methylglyoxal synthase | Dihydroxyacetone phosphate -> Methylglyoxal + Phosphate | cytosol | 4.2.3.3 | WP_051144313.1 (can also be spontaneous) | -
LGTHL: Lactoylglutathione lyase | Reduced glutathione + Methylglyoxal -> (R)-S-Lactoylglutathione | cytosol | 4.4.1.5 | WP_022975329.1 or WP_022978300.1 | -
GLYOX: Hydroxyacylglutathione hydrolase | H2O + (R)-S-Lactoylglutathione -> Reduced glutathione + H+ + D-Lactate | cytosol | 3.1.2.6 | WP_022976907.1 or WP_022977082.1 | -

Genes: WP_022976907.1, WP_022977082.1, WP_022975329.1, WP_022978300.1, WP_051144313.1